Ubiquinone and other terpenoid-quinone biosynthesis in Acetobacter senegalensis
Subsystem of KBase model GCF_001499615.1, a genome-scale metabolic model of Acetobacter senegalensis. It holds 12 reactions and 12 genes.
The model file names no subsystems; reactions are grouped by the subsystem or pathway that their identifiers have in BiGG, VMH, KEGG or MetaCyc, so a group may be only a fragment of its pathway.

1. solanesyl-diphosphate:4-hydroxybenzoate nonaprenyltransferase, EC 2.5.1.39
   4-Hydroxybenzoate + Solanesyl diphosphate <=> PPi + H+ + Nonaprenyl-4-hydroxybenzoate  (cytosol)
   Genes: ubiA

2. L-Tyrosine:2-oxoglutarate aminotransferase, EC 2.6.1.1, 2.6.1.5, 2.6.1.57
   2-Oxoglutarate + L-Tyrosine <=> L-Glutamate + p-hydroxyphenylpyruvate  (cytosol)
   Genes: (ASN_RS14795 and ASN_RS04295 and ASN_RS05680 and pdxR and ASN_RS12945 and ASN_RS02790 and ASN_RS15190 and ASN_RS02795 and ASN_RS09655) or hisC

3. all-trans-octaprenyl-diphosphate:4-hydroxybenzoate 3-octaprenyltransferase, EC 2.5.1.-, 2.5.1.39
   4-Hydroxybenzoate + Farnesylfarnesylgeraniol => PPi + H+ + 3-Octaprenyl-4-hydroxybenzoate  (cytosol)
   Genes: ubiA

4. 3-octaprenyl-4-hydroxybenzoate carboxy-lyase, EC 4.1.1.-
   H+ + 3-Octaprenyl-4-hydroxybenzoate => CO2 + 2-Octaprenylphenol  (cytosol)

5. S-adenosyl-L-methionine:3-(all-trans-octaprenyl)benzene-1,2-diol 2-O-methyltransferase, EC 2.1.1.222
   S-Adenosyl-L-methionine + 2-Octaprenyl-6-hydroxyphenol <=> S-Adenosyl-homocysteine + H+ + 2-Octaprenyl-6-methoxyphenol  (cytosol)
   Genes: ubiG

6. 3-demethylubiquinone-9 3-o-methyltransferase, EC 2.1.1.64
   S-Adenosyl-L-methionine + 2-Octaprenyl-3-methyl-5-hydroxy-6-methoxy-1,4-benzoquinone <=> S-Adenosyl-homocysteine + H+ + Ubiquinone-8  (cytosol)
   Genes: ubiG

7. Chorismate hydroxymutase, EC 5.4.4.2, 5.4.99.6
   Chorismate => Isochorismate  (cytosol)

8. rxn03397_c0, EC 2.1.1.201
   S-Adenosyl-L-methionine + 2-Octaprenyl-6-methoxy-1,4-benzoquinone => S-Adenosyl-homocysteine + H+ + 2-Octaprenyl-3-methyl-6-methoxy-1,4-benzoquinone  (cytosol)

9. 2-Octaprenyl-3-methyl-6-methoxy-1,4-benzoquinone ,NADPH2:oxygen oxidoreductase, EC 1.14.13.-
   NADPH + O2 + H+ + 2-Octaprenyl-3-methyl-6-methoxy-1,4-benzoquinone => H2O + NADP + 2-Octaprenyl-3-methyl-5-hydroxy-6-methoxy-1,4-benzoquinone  (cytosol)

10. (1R,6R)-6-hydroxy-2-succinylcyclohexa-2,4-diene-1-carboxylate hydrolyase (2-succinylbenzoate-forming), EC 4.2.1.113
   SHCHC => H2O + Succinylbenzoate  (cytosol)

11. O-Succinylbenzoate:CoA ligase (AMP-forming), EC 6.2.1.26
   ATP + CoA + Succinylbenzoate => PPi + AMP + H+ + Succinylbenzoyl-CoA  (cytosol)

12. O-Succinylbenzoyl-CoA 1,4-dihydroxy-2-naphthoate-lyase, EC 4.1.3.36
   Succinylbenzoyl-CoA => CoA + 1-4-Dihydroxy-2-naphthoate  (cytosol)